One subsystem of ML_bin_9_pep (JianfengLiu1/Biohydrogen_GEMs_iMeta), a genome-scale metabolic model of an organism or community that the file does not name: 9 reactions and 5 genes.
The model file names no subsystems; reactions are grouped by the subsystem or pathway that their identifiers have in BiGG, VMH, KEGG or MetaCyc, so a group may be only a fragment of its pathway.

- 2-Oxoglutarate + CoA + NAD+ => CO2 + NADH + Succinyl-CoA in the cytosol. 2-Oxogluterate dehydrogenase (EC 1.2.1.52, 1.2.4.2, 1.8.1.4, 2.3.1.61), encoded by ML_bin_9_GM000597.
- ATP + CoA + Succinate <=> ADP + Phosphate + Succinyl-CoA in the cytosol. Succinyl-CoA synthetase (ADP-forming) (EC 6.2.1.5), no gene assigned.
- Fumarate + H2O <=> L-Malate in the cytosol. Fumarase (EC 4.2.1.2), no gene assigned.
- L-Malate + NAD+ <=> H+ + NADH + Oxaloacetate in the cytosol. Malate dehydrogenase (EC 1.1.1.299, 1.1.1.37), encoded by ML_bin_9_GM001598.
- Acetyl-CoA + H2O + Oxaloacetate => Citrate + CoA + H+ in the cytosol. Citrate synthase (EC 2.3.3.1, 2.3.3.16, 2.3.3.3), no gene assigned.
- Citrate <=> Isocitrate in the cytosol. Aconitate hydratase (EC 4.2.1.3), encoded by ML_bin_9_GM000675.
- Cis-Aconitate + H2O <=> Isocitrate in the cytosol. Aconitase (half-reaction B, Isocitrate hydro-lyase) (EC 4.2.1.3), encoded by ML_bin_9_GM000675.
- Citrate <=> Cis-Aconitate + H2O in the cytosol. Aconitase (half-reaction A, Citrate hydro-lyase) (EC 4.2.1.3), encoded by ML_bin_9_GM000675.
- FADH2 + Fumarate => FAD + Succinate in the cytosol. Succinate dehydrogenase (EC 1.3.5.1), encoded by ML_bin_9_GM001315 or ML_bin_9_GM001799.

Genes: ML_bin_9_GM000675, ML_bin_9_GM000597, ML_bin_9_GM001598, ML_bin_9_GM001315, ML_bin_9_GM001799

Subsystem: Citric Acid Cycle